One subsystem of Allomuricauda_algicola (AuReMe/HoloInteract), a genome-scale metabolic model of Flagellimonas algicola: 7 reactions and 9 genes.

1. class II fumarate hydratase
   (S)-malate <=> fumarate + H2O  (cytosol)
   Genes: FGG15_RS01835

2. fumarate reductase/succinate dehydrogenase flavoprotein subunit
   a menaquinol + fumarate <=> a menaquinone + succinate  (cytosol)
   Genes: (FGG15_RS12365) or (FGG15_RS12370)

3. NADP-dependent isocitrate dehydrogenase
   D-threo-isocitrate + NADP+ <=> 2-oxoglutarate + CO2 + NADPH  (cytosol)
   Genes: FGG15_RS04670

4. malate dehydrogenase
   (S)-malate + NAD+ <=> oxaloacetate + NADH + H+  (cytosol)
   Genes: FGG15_RS07690

5. citrate synthase
   acetyl-CoA + H2O + oxaloacetate => citrate + coenzyme A + H+  (cytosol)
   Genes: FGG15_RS08380

6. phosphoenolpyruvate carboxylase
   phosphoenolpyruvate + hydrogencarbonate => phosphate + oxaloacetate  (cytosol)
   Genes: FGG15_RS19305

7. pyruvate kinase
   H+ + phosphoenolpyruvate + ADP => pyruvate + ATP  (cytosol)
   Genes: (FGG15_RS13720) or (FGG15_RS15260)

Subsystem: mixed acid fermentation